One subsystem of Lactobacillus diolivorans DSM 14421 (Tjmoutinho/Lactobacillus), a genome-scale metabolic model of Lentilactobacillus diolivorans DSM 14421: 3 reactions and 6 genes.
The model file names no subsystems; reactions are grouped by the subsystem or pathway that their identifiers have in BiGG, VMH, KEGG or MetaCyc, so a group may be only a fragment of its pathway.

1. 4-hydroxy-5-phenyltetrahydro-1,3-oxazin-2-one:NAD+ oxidoreductase, EC 1.1.1.1
   NAD + 4-Hydroxy-5-phenyltetrahydro-1,3-oxazin-2-one <-> NADH + H+ + 5-Phenyl-1,3-oxazinane-2,4-dione  (cytosol)
   Genes: 1423739_._3_._peg_._1025 or 1423739_._3_._peg_._1160 or 1423739_._3_._peg_._1547 or 1423739_._3_._peg_._1734 or 1423739_._3_._peg_._2392 or 1423739_._3_._peg_._251

2. alcophosphamide:NAD+ oxidoreductase, EC 1.1.1.1
   NADH + H+ + Aldophosphamide <-> NAD + Alcophosphamide  (cytosol)
   Genes: 1423739_._3_._peg_._1025 or 1423739_._3_._peg_._1160 or 1423739_._3_._peg_._1547 or 1423739_._3_._peg_._1734 or 1423739_._3_._peg_._2392 or 1423739_._3_._peg_._251

3. 2-phenyl-1,3-propanediol monocarbamate:NAD+ oxidoreductase, EC 1.1.1.1
   NAD + 2-Phenyl-1,3-propanediol monocarbamate <-> NADH + H+ + 3-Carbamoyl-2-phenylpropionaldehyde  (cytosol)
   Genes: 1423739_._3_._peg_._1025 or 1423739_._3_._peg_._1160 or 1423739_._3_._peg_._1547 or 1423739_._3_._peg_._1734 or 1423739_._3_._peg_._2392 or 1423739_._3_._peg_._251

Genes: 1423739_._3_._peg_._1025, 1423739_._3_._peg_._1160, 1423739_._3_._peg_._1547, 1423739_._3_._peg_._1734, 1423739_._3_._peg_._2392, 1423739_._3_._peg_._251

Subsystem: Drug metabolism - cytochrome P450